Biosynthesis of secondary metabolites - Francisella tularensis subsp. tularensis FSC198 (part 2 of 2)
KEGG pathway ftf01110
Organism: Francisella tularensis subsp. tularensis FSC198 (Prokaryotes > Bacteria > other Gammaproteobacteria > Francisella)
The steps and any description are KEGG's general ones. This genome's genes are matched to them by orthology.

Further reactions
- Malonyl-CoA <=> Dodecanoyl-[acyl-carrier protein]. Malonyl-CoA + Acetyl-CoA <=> Dodecanoyl-[acyl-carrier protein] (R11671). Catalysed by 3-oxoacyl-[acyl-carrier protein] reductase: fabG (FTF1375); enoyl-[acyl-carrier protein] reductase I: fabI (FTF0782); [acyl-carrier-protein] S-malonyltransferase: FTF1374.
- L-Aspartate <=> Oxaloacetate. L-Aspartate + 2-Oxoglutarate <=> Oxaloacetate + L-Glutamate (R00355, EC 2.6.1.1). Catalysed by aspartate aminotransferase: aspC1, aspC2.
- Oxaloacetate <=> Phosphoenolpyruvate. ATP + Oxaloacetate <=> ADP + Phosphoenolpyruvate + CO2 (R00341, EC 4.1.1.49). Catalysed by phosphoenolpyruvate carboxykinase (ATP): pckA (FTF0449).
- Pyruvate <=> Phosphoenolpyruvate. ATP + Pyruvate <=> ADP + Phosphoenolpyruvate (R00200, EC 2.7.1.40). Catalysed by pyruvate kinase: pyk (FTF1366c).
- Pyruvate <=> Acetyl-CoA. Pyruvate + CoA + NAD+ <=> Acetyl-CoA + CO2 + NADH + H+ (R00209, EC 1.2.1.104). Catalysed by pyruvate dehydrogenase E1 component: aceE (FTF1485c); dihydrolipoyl dehydrogenase: lpd; pyruvate dehydrogenase E2 component (dihydrolipoyllysine-residue acetyltransferase): aceF (FTF1484c).
- Sinapyl alcohol <=> Syringyl lignin (R03919, EC 1.11.1.21). Catalysed by catalase-peroxidase: katG (FTF0721c).
- L-Tyrosine <=> 3-(4-Hydroxyphenyl)pyruvate. L-Tyrosine + 2-Oxoglutarate <=> 3-(4-Hydroxyphenyl)pyruvate + L-Glutamate (R00734, EC 2.6.1.1). Catalysed by aspartate aminotransferase: aspC1, aspC2.
- Coniferyl alcohol <=> Guaiacyl lignin (R02596, EC 1.11.1.21). Catalysed by catalase-peroxidase: katG.
- 4-Coumaryl alcohol <=> p-Hydroxyphenyl lignin (R04007, EC 1.11.1.21). Catalysed by catalase-peroxidase: katG.
- Dimethylallyl diphosphate <=> tRNA containing 6-isopentenyladenosine. Dimethylallyl diphosphate + tRNA adenine <=> Diphosphate + tRNA containing 6-isopentenyladenosine (R01122, EC 2.5.1.75). Catalysed by tRNA dimethylallyltransferase: miaA (FTF0629).
- Dimethylallyl diphosphate <=> 1-Hydroxy-2-methyl-2-butenyl 4-diphosphate. Dimethylallyl diphosphate + 2 Oxidized ferredoxin + H2O <=> 1-Hydroxy-2-methyl-2-butenyl 4-diphosphate + 2 Reduced ferredoxin + 2 H+ (R08210, EC 1.17.7.4). Catalysed by 4-hydroxy-3-methylbut-2-en-1-yl diphosphate reductase: ispH.
- 6-Amino-6-deoxyfutalosine <=> Dehypoxanthine futalosine. 6-Amino-6-deoxyfutalosine + H2O <=> Dehypoxanthine futalosine + Adenine (R10668, EC 3.2.2.30). Catalysed by adenosylhomocysteine/aminodeoxyfutalosine nucleosidase: mtn (FTF0397).
- Menaquinone <=> Menaquinol. Menaquinone + H+ + NADH <=> Menaquinol + NAD+ (R02964, EC 1.6.5.2). Catalysed by NAD(P)H dehydrogenase (quinone): wrbA (FTF0212c).
- Phylloquinol <=> Phylloquinone. Phylloquinone + NADH + H+ <=> Phylloquinol + NAD+ (R03816, EC 1.6.5.2). Catalysed by NAD(P)H dehydrogenase (quinone): wrbA.
- L-Histidine <=> Histamine. L-Histidine <=> Histamine + CO2 (R01167, EC 4.1.1.22). Catalysed by histidine decarboxylase: hdc (FTF0664c).
- 2-Oxoglutarate <=> Succinyl-CoA. 2-Oxoglutarate + CoA + NAD+ <=> Succinyl-CoA + CO2 + NADH + H+ (R08549, EC 1.2.1.105). Catalysed by 2-oxoglutarate dehydrogenase E1 component: sucA (FTF0076); dihydrolipoyl dehydrogenase: lpd; 2-oxoglutarate dehydrogenase E2 component (dihydrolipoamide succinyltransferase): sucB (FTF0077).
- Uroporphyrinogen I <=> Coproporphyrinogen I. Uroporphyrinogen I <=> Coproporphyrinogen I + 4 CO2 (R04972, EC 4.1.1.37). Catalysed by uroporphyrinogen decarboxylase: hemE.
- Heme <=> Heme O. Heme + H2O + trans,trans-Farnesyl diphosphate <=> Heme O + Diphosphate (R07411, EC 2.5.1.141). Catalysed by heme o synthase: cyoE (FTF0285).
- 3-Phospho-D-glycerate <=> 3-Phospho-D-glyceroyl phosphate. ATP + 3-Phospho-D-glycerate <=> ADP + 3-Phospho-D-glyceroyl phosphate (R01512, EC 2.7.2.3). Catalysed by phosphoglycerate kinase: pgk (FTF1367c).
- 3-Phospho-D-glycerate <=> 3-Phosphonooxypyruvate. 3-Phospho-D-glycerate + NAD+ <=> 3-Phosphonooxypyruvate + NADH + H+ (R01513, EC 1.1.1.95). Catalysed by D-3-phosphoglycerate dehydrogenase / 2-oxoglutarate reductase: serA (FTF1230).
- L-Serine <=> Pyruvate. L-Serine <=> Pyruvate + Ammonia (R00220, EC 4.3.1.17). Catalysed by L-serine dehydratase: sdaA (FTF0577).
- L-Serine <=> O-Phospho-L-serine. O-Phospho-L-serine + H2O <=> L-Serine + Orthophosphate (R00582, EC 3.1.3.3). Catalysed by phosphoserine phosphatase: FTF0568.
- O-Phospho-L-serine <=> 3-Phosphonooxypyruvate. O-Phospho-L-serine + 2-Oxoglutarate <=> 3-Phosphonooxypyruvate + L-Glutamate (R04173, EC 2.6.1.52). Catalysed by phosphoserine aminotransferase: serC (FTF0560c).
- 2-Oxo-5-methylthiopentanoic acid <=> Homomethionine. 2-Oxo-5-methylthiopentanoic acid + L-Amino acid <=> Homomethionine + 2-Oxo acid (R08622, EC 2.6.1.-). Catalysed by branched-chain amino acid aminotransferase: ilvE.
- 2-Phospho-D-glycerate <=> Phosphoenolpyruvate. 2-Phospho-D-glycerate <=> Phosphoenolpyruvate + H2O (R00658, EC 4.2.1.11). Catalysed by enolase 1/2/3: eno (FTF0709).
- 2-Phospho-D-glycerate <=> 3-Phospho-D-glycerate (R01518, EC 5.4.2.12). Catalysed by 2,3-bisphosphoglycerate-independent phosphoglycerate mutase: gpmI (FTF1329).
- Ammonia <=> L-Glutamine. L-Glutamine + H2O <=> L-Glutamate + Ammonia (R00256, EC 3.5.1.2, 6.3.5.5). Catalysed by glutaminase: FTF0195c; carbamoyl-phosphate synthase large subunit: carB; carbamoyl-phosphate synthase small subunit: carA.
- L-Proline <=> (S)-1-Pyrroline-5-carboxylate. L-Proline + NAD+ <=> (S)-1-Pyrroline-5-carboxylate + NADH + H+ (R01248, EC 1.5.1.2). Catalysed by pyrroline-5-carboxylate reductase: proC (FTF1559c).
- L-Proline <=> (S)-1-Pyrroline-5-carboxylate. L-Proline + NADP+ <=> (S)-1-Pyrroline-5-carboxylate + NADPH + H+ (R01251, EC 1.5.1.2). Catalysed by pyrroline-5-carboxylate reductase: proC.
- L-Proline <=> (S)-1-Pyrroline-5-carboxylate. L-Proline + Quinone <=> (S)-1-Pyrroline-5-carboxylate + Hydroquinone (R01253, EC 1.5.5.2). Catalysed by RHH-type transcriptional regulator, proline utilization regulon repressor / proline dehydrogenase / delta 1-pyrroline-5-carboxylate dehydrogenase: putA (FTF1150c).
- ATP + Glycerol <=> ADP + sn-Glycerol 3-phosphate (R00847, EC 2.7.1.30). Catalysed by glycerol kinase: glpK (FTF0130).
- CDP-diacylglycerol <=> Phosphatidylserine. CDP-diacylglycerol + L-Serine <=> CMP + Phosphatidylserine (R01800, EC 2.7.8.8). Catalysed by CDP-diacylglycerol---serine O-phosphatidyltransferase: FTF0835.
- Phosphatidylserine <=> Phosphatidylethanolamine. Phosphatidylserine <=> Phosphatidylethanolamine + CO2 (R02055, EC 4.1.1.65). Catalysed by phosphatidylserine decarboxylase: psd (FTF0384c).
- Phosphatidate <=> CDP-diacylglycerol. CTP + Phosphatidate <=> Diphosphate + CDP-diacylglycerol (R01799, EC 2.7.7.41). Catalysed by phosphatidate cytidylyltransferase: cdsA (FTF0318).
- CDP-diacylglycerol <=> Phosphatidylcholine. CDP-diacylglycerol + Choline <=> CMP + Phosphatidylcholine (R05794, EC 2.7.8.24). Catalysed by phosphatidylcholine synthase: pcs (FTF1563).
- Phosphatidate <=> 1-Acyl-sn-glycerol 3-phosphate. Phosphatidate + CoA <=> 1-Acyl-sn-glycerol 3-phosphate + Acyl-CoA (R02241, EC 2.3.1.51). Catalysed by 1-acyl-sn-glycerol-3-phosphate acyltransferase: FTF1762c, FTF1763c.
- Phosphatidylcholine <=> 1,2-Diacyl-sn-glycerol. Phosphatidylcholine + H2O <=> 1,2-Diacyl-sn-glycerol + Choline phosphate (R01312, EC 3.1.4.3). Catalysed by phospholipase C: acpA (FTF0221).
- Phosphatidylethanolamine <=> 1,2-Diacyl-sn-glycerol. Phosphatidylethanolamine + H2O <=> 1,2-Diacyl-sn-glycerol + Ethanolamine phosphate (R02052, EC 3.1.4.3). Catalysed by phospholipase C: acpA.
- ADP <=> ATP. ATP + NDP <=> ADP + Nucleoside triphosphate (R00331, EC 2.7.4.6). Catalysed by nucleoside-diphosphate kinase: ndk (FTF0373c).
- S-Adenosylmethioninamine + Putrescine <=> Spermidine. S-Adenosylmethioninamine + Putrescine <=> 5'-Methylthioadenosine + Spermidine (R01920, EC 2.5.1.16). Catalysed by spermidine synthase: speE (FTF0431).
- sn-Glycerol 3-phosphate <=> Glycerone phosphate. sn-Glycerol 3-phosphate + NAD+ <=> Glycerone phosphate + NADH + H+ (R00842, EC 1.1.1.94). Catalysed by glycerol-3-phosphate dehydrogenase (NAD(P)+): gpsA (FTF0871).
- sn-Glycerol 3-phosphate <=> Glycerone phosphate. sn-Glycerol 3-phosphate + NADP+ <=> Glycerone phosphate + NADPH + H+ (R00844, EC 1.1.1.94). Catalysed by glycerol-3-phosphate dehydrogenase (NAD(P)+): gpsA.
- sn-Glycerol 3-phosphate <=> Glycerone phosphate. sn-Glycerol 3-phosphate + FAD <=> Glycerone phosphate + FADH2 (R00848, EC 1.1.5.3). Catalysed by glycerol-3-phosphate dehydrogenase: glpA (FTF0132).
- sn-Glycerol 3-phosphate <=> 1-Acyl-sn-glycerol 3-phosphate. Acyl phosphate + sn-Glycerol 3-phosphate <=> 1-Acyl-sn-glycerol 3-phosphate + Orthophosphate (R12241, EC 2.3.1.275). Catalysed by acyl phosphate:glycerol-3-phosphate acyltransferase: ygiH (FTF1123).
- D-Ribulose 5-phosphate <=> D-Xylulose 5-phosphate (R01529, EC 5.1.3.1). Catalysed by ribulose-phosphate 3-epimerase: rpe (FTF0789).
- 2-Polyprenyl-6-methoxyphenol <=> 2-Polyprenyl-6-methoxy-1,4-benzoquinone. 2-Polyprenyl-6-methoxyphenol + Oxygen <=> 2-Polyprenyl-6-methoxy-1,4-benzoquinone + H2O (R08773, EC 1.14.13.-). Catalysed by 2-octaprenyl-6-methoxyphenol hydroxylase: ubiH.
- 2-Polyprenyl-6-methoxy-1,4-benzoquinone <=> 2-Polyprenyl-3-methyl-6-methoxy-1,4-benzoquinone. 2-Polyprenyl-6-methoxy-1,4-benzoquinone + S-Adenosyl-L-methionine <=> 2-Polyprenyl-3-methyl-6-methoxy-1,4-benzoquinone + S-Adenosyl-L-homocysteine (R08774). Catalysed by demethylmenaquinone methyltransferase / 2-methoxy-6-polyprenyl-1,4-benzoquinol methylase: ubiE.
- 2-Polyprenyl-3-methyl-6-methoxy-1,4-benzoquinone <=> 2-Polyprenyl-3-methyl-5-hydroxy-6-methoxy-1,4-benzoquinone. 2-Polyprenyl-3-methyl-6-methoxy-1,4-benzoquinone + Reduced acceptor + Oxygen <=> 2-Polyprenyl-3-methyl-5-hydroxy-6-methoxy-1,4-benzoquinone + Acceptor + H2O (R08775, EC 1.14.13.-). Catalysed by 3-demethoxyubiquinol 3-hydroxylase: FTF0537.
- D-Fructose 1,6-bisphosphate <=> Glycerone phosphate + D-Glyceraldehyde 3-phosphate (R01068, EC 4.1.2.13). Catalysed by fructose-bisphosphate aldolase, class II: fbaB (FTF1365c).
- D-Glyceraldehyde 3-phosphate <=> Glycerone phosphate (R01015, EC 5.3.1.1). Catalysed by triosephosphate isomerase (TIM): tpiA (FTF0080).
- D-Glyceraldehyde 3-phosphate <=> 3-Phospho-D-glyceroyl phosphate. D-Glyceraldehyde 3-phosphate + Orthophosphate + NAD+ <=> 3-Phospho-D-glyceroyl phosphate + NADH + H+ (R01061, EC 1.2.1.12). Catalysed by glyceraldehyde 3-phosphate dehydrogenase (phosphorylating): gapA (FTF1368c).
- D-Glyceraldehyde 3-phosphate + D-Fructose 6-phosphate <=> D-Erythrose 4-phosphate + D-Xylulose 5-phosphate. D-Fructose 6-phosphate + D-Glyceraldehyde 3-phosphate <=> D-Erythrose 4-phosphate + D-Xylulose 5-phosphate (R01067, EC 2.2.1.1). Catalysed by transketolase: tktA (FTF1369c).
- D-Glyceraldehyde 3-phosphate + Sedoheptulose 7-phosphate <=> D-Xylulose 5-phosphate + D-Ribose 5-phosphate. Sedoheptulose 7-phosphate + D-Glyceraldehyde 3-phosphate <=> D-Ribose 5-phosphate + D-Xylulose 5-phosphate (R01641, EC 2.2.1.1). Catalysed by transketolase: tktA.
- D-Ribose 5-phosphate <=> 5-Phospho-alpha-D-ribose 1-diphosphate. ATP + D-Ribose 5-phosphate <=> AMP + 5-Phospho-alpha-D-ribose 1-diphosphate (R01049, EC 2.7.6.1). Catalysed by ribose-phosphate pyrophosphokinase: prsA (FTF0674).
- D-Ribose 5-phosphate <=> D-Ribulose 5-phosphate (R01056, EC 5.3.1.6). Catalysed by ribose 5-phosphate isomerase A: rpiA (FTF1208).
- D-Glyceraldehyde 3-phosphate + Sedoheptulose 7-phosphate <=> D-Erythrose 4-phosphate + D-Fructose 6-phosphate. Sedoheptulose 7-phosphate + D-Glyceraldehyde 3-phosphate <=> D-Erythrose 4-phosphate + D-Fructose 6-phosphate (R08575, EC 2.2.1.2). Catalysed by transaldolase: talA (FTF1093c).
- D-Fructose 6-phosphate <=> D-Fructose 1,6-bisphosphate. D-Fructose 1,6-bisphosphate + H2O <=> D-Fructose 6-phosphate + Orthophosphate (R00762, EC 3.1.3.11). Catalysed by fructose-1,6-bisphosphatase II: gplX (FTF1631c).
- 2-Oxoadipate <=> Glutaryl-CoA. 2-Oxoadipate + CoA + NAD+ <=> Glutaryl-CoA + CO2 + NADH + H+ (R01933, EC 1.2.1.-). Catalysed by dihydrolipoyl dehydrogenase: lpd; 2-oxoglutarate dehydrogenase E2 component (dihydrolipoamide succinyltransferase): sucB.
- Indole <=> L-Tryptophan. L-Serine + Indole <=> L-Tryptophan + H2O (R00674, EC 4.2.1.20). Catalysed by tryptophan synthase alpha chain: trpA; tryptophan synthase beta chain: trpB.
- S-Adenosyl-L-methionine <=> S-Adenosylmethioninamine. S-Adenosyl-L-methionine + H+ <=> S-Adenosylmethioninamine + CO2 (R00178, EC 4.1.1.50). Catalysed by S-adenosylmethionine decarboxylase: speH (FTF0430).
- L-Arginine <=> Agmatine. L-Arginine <=> Agmatine + CO2 (R00566, EC 4.1.1.19). Catalysed by arginine decarboxylase: speA (FTF0432).
- Agmatine <=> N-Carbamoylputrescine. Agmatine + H2O <=> N-Carbamoylputrescine + Ammonia (R01416, EC 3.5.3.12). Catalysed by agmatine deiminase: FTF0434.
- Isocitrate <=> Oxalosuccinate. Isocitrate + NADP+ <=> Oxalosuccinate + NADPH + H+ (R01899, EC 1.1.1.42). Catalysed by isocitrate dehydrogenase: idh (FTF1526c).
- Oxalosuccinate <=> 2-Oxoglutarate. Oxalosuccinate <=> 2-Oxoglutarate + CO2 (R00268, EC 1.1.1.42). Catalysed by isocitrate dehydrogenase: idh.
- (S)-Malate <=> Fumarate. (S)-Malate <=> Fumarate + H2O (R01082, EC 4.2.1.2). Catalysed by fumarate hydratase, class I: fumA (FTF1600c); fumarate hydratase, class II: fumC (FTF0306).
- D-Glucose 1-phosphate <=> alpha-D-Glucose 6-phosphate (R00959, EC 5.4.2.2). Catalysed by phosphoglucomutase: pgm (FTF0414).
- alpha-D-Glucose 6-phosphate <=> beta-D-Glucose 6-phosphate (R02739, EC 5.3.1.9). Catalysed by glucose-6-phosphate isomerase: pgi (FTF1315c).
- alpha-D-Glucose 6-phosphate <=> beta-D-Fructose 6-phosphate (R02740, EC 5.3.1.9). Catalysed by glucose-6-phosphate isomerase: pgi.
- alpha-D-Glucose 6-phosphate <=> D-Fructose 6-phosphate (R13199, EC 5.3.1.9). Catalysed by glucose-6-phosphate isomerase: pgi.
- D-Glucose 1-phosphate <=> D-Glucose 6-phosphate (R08639, EC 5.4.2.2). Catalysed by phosphoglucomutase: pgm.
- D-Glucose 6-phosphate <=> D-Glucose. ATP + D-Glucose <=> ADP + D-Glucose 6-phosphate (R00299, EC 2.7.1.2). Catalysed by glucokinase: glk1 (FTF1295c); glucokinase: FTF0932.
- D-Glucose 6-phosphate <=> D-Fructose 6-phosphate (R00771, EC 5.3.1.9). Catalysed by glucose-6-phosphate isomerase: pgi.
- 1D-myo-Inositol 3-phosphate <=> myo-Inositol. 1D-myo-Inositol 3-phosphate + H2O <=> myo-Inositol + Orthophosphate (R01187, EC 3.1.3.25). Catalysed by myo-inositol-1(or 4)-monophosphatase: suhB (FTF1382).
- Starch <=> D-Glucose 1-phosphate. Starch + Orthophosphate <=> Amylose + D-Glucose 1-phosphate (R02111, EC 2.4.1.1). Catalysed by glycogen phosphorylase: malP (FTF0417); 4-alpha-glucanotransferase: malA (FTF0418); pullulanase: pulB (FTF0412c).
- Succinate <=> Succinyl-CoA. ATP + Succinate + CoA <=> ADP + Orthophosphate + Succinyl-CoA (R00405, EC 6.2.1.5). Catalysed by succinyl-CoA synthetase alpha subunit: sucD (FTF0503c); succinyl-CoA synthetase beta subunit: sucC (FTF0504c).
- Succinate <=> Fumarate. Quinone + Succinate <=> Hydroquinone + Fumarate (R02164, EC 1.3.5.1). Catalysed by succinate dehydrogenase flavoprotein subunit: sdhA (FTF0074); succinate dehydrogenase iron-sulfur subunit: sdhB (FTF0075); succinate dehydrogenase cytochrome b subunit: sdhC (FTF0072); succinate dehydrogenase membrane anchor subunit: sdhD (FTF0073).
- Penicillin <=> Penicilloic acid. Penicillin + H2O <=> Penicilloic acid (R06363, EC 3.5.2.6). Catalysed by beta-lactamase class A: FTF0611c, blaA (FTF0681c).
- Fe-coproporphyrin III <=> Coproporphyrin III. Fe-coproporphyrin III + 2 H+ <=> Coproporphyrin III + Fe2+ (R11329, EC 4.99.1.9). Catalysed by protoporphyrin/coproporphyrin ferrochelatase: hemH.
- Aminofructose 6-phosphate <=> Iminoerythrose 4-phosphate. Aminofructose 6-phosphate + D-Ribose 5-phosphate <=> Iminoerythrose 4-phosphate + Sedoheptulose 7-phosphate (R06590, EC 2.2.1.1). Catalysed by transketolase: tktA.
- AMP <=> ADP. ATP + AMP <=> 2 ADP (R00127, EC 2.7.4.3). Catalysed by adenylate kinase: adk (FTF1161).
- IMP <=> 1-(5'-Phosphoribosyl)-5-formamido-4-imidazolecarboxamide. IMP + H2O <=> 1-(5'-Phosphoribosyl)-5-formamido-4-imidazolecarboxamide (R01127, EC 3.5.4.10). Catalysed by phosphoribosylaminoimidazolecarboxamide formyltransferase / IMP cyclohydrolase: purH (FTF0203c).
- IMP <=> Xanthosine 5'-phosphate. IMP + NAD+ + H2O <=> Xanthosine 5'-phosphate + NADH + H+ (R01130, EC 1.1.1.205). Catalysed by IMP dehydrogenase: guaB (FTF1317c).
- Xanthosine 5'-phosphate <=> Xanthine. Xanthosine 5'-phosphate + Diphosphate <=> Xanthine + 5-Phospho-alpha-D-ribose 1-diphosphate (R02142, EC 2.4.2.8). Catalysed by hypoxanthine phosphoribosyltransferase: hpt (FTF0205).
- Xanthosine <=> Xanthine. Xanthosine + Orthophosphate <=> Xanthine + alpha-D-Ribose 1-phosphate (R02297, EC 2.4.2.1). Catalysed by purine-nucleoside phosphorylase: deoD (FTF0766).
- L-Asparagine <=> L-Aspartate. L-Asparagine + H2O <=> L-Aspartate + Ammonia (R00485, EC 3.5.1.1). Catalysed by L-asparaginase: ansB (FTF0464), ansA (FTF0591); L-asparaginase / beta-aspartyl-peptidase: ans (FTF0803).
- Sulfate <=> Adenylyl sulfate. ATP + Sulfate <=> Diphosphate + Adenylyl sulfate (R00529, EC 2.7.7.4). Catalysed by sulfate adenylyltransferase subunit 1: cysN (FTF1050c).
- L-Asparagine <=> L-Aspartate. ATP + L-Aspartate + L-Glutamine + H2O <=> AMP + Diphosphate + L-Asparagine + L-Glutamate (R00578, EC 6.3.5.4). Catalysed by asparagine synthase (glutamine-hydrolysing): wbtH (FTF1456c).
- 5-Phosphoribosylamine <=> 5-Phospho-alpha-D-ribose 1-diphosphate. 5-Phosphoribosylamine + Diphosphate + L-Glutamate <=> L-Glutamine + 5-Phospho-alpha-D-ribose 1-diphosphate + H2O (R01072, EC 2.4.2.14). Catalysed by amidophosphoribosyltransferase: purF (FTF1721c).
- L-Leucine <=> 4-Methyl-2-oxopentanoate. L-Leucine + 2-Oxoglutarate <=> 4-Methyl-2-oxopentanoate + L-Glutamate (R01090, EC 2.6.1.42). Catalysed by branched-chain amino acid aminotransferase: ilvE.
- beta-D-Glucose <=> beta-D-Glucose 6-phosphate. ATP + beta-D-Glucose <=> ADP + beta-D-Glucose 6-phosphate (R01600, EC 2.7.1.2). Catalysed by glucokinase: glk1; glucokinase: FTF0932.
- alpha-D-Glucose <=> alpha-D-Glucose 6-phosphate. ATP + alpha-D-Glucose <=> ADP + alpha-D-Glucose 6-phosphate (R01786, EC 2.7.1.2). Catalysed by glucokinase: glk1; glucokinase: FTF0932.
- 5-Phosphoribosylamine <=> 5'-Phosphoribosylglycinamide. ATP + 5-Phosphoribosylamine + Glycine <=> ADP + Orthophosphate + 5'-Phosphoribosylglycinamide (R04144, EC 6.3.4.13). Catalysed by fusion protein PurCD: purCD (FTF0894).
- 5'-Phosphoribosylglycinamide <=> 5'-Phosphoribosyl-N-formylglycinamide. 10-Formyltetrahydrofolate + 5'-Phosphoribosylglycinamide <=> Tetrahydrofolate + 5'-Phosphoribosyl-N-formylglycinamide (R04325, EC 2.1.2.2). Catalysed by phosphoribosylglycinamide formyltransferase 1: purN (FTF0895).
- 5'-Phosphoribosyl-N-formylglycinamide <=> 2-(Formamido)-N1-(5'-phosphoribosyl)acetamidine. ATP + 5'-Phosphoribosyl-N-formylglycinamide + L-Glutamine + H2O <=> ADP + Orthophosphate + 2-(Formamido)-N1-(5'-phosphoribosyl)acetamidine + L-Glutamate (R04463, EC 6.3.5.3). Catalysed by phosphoribosylformylglycinamidine synthase: purL (FTF1720c).
- 2-(Formamido)-N1-(5'-phosphoribosyl)acetamidine <=> Aminoimidazole ribotide. ATP + 2-(Formamido)-N1-(5'-phosphoribosyl)acetamidine <=> ADP + Orthophosphate + Aminoimidazole ribotide (R04208, EC 6.3.3.1). Catalysed by phosphoribosylformylglycinamidine cyclo-ligase: purM (FTF0893).
- Aminoimidazole ribotide <=> 5-Carboxyamino-1-(5-phospho-D-ribosyl)imidazole. ATP + Aminoimidazole ribotide + HCO3- <=> ADP + Orthophosphate + 5-Carboxyamino-1-(5-phospho-D-ribosyl)imidazole (R07404, EC 6.3.4.18). Catalysed by 5-(carboxyamino)imidazole ribonucleotide synthase: purK (FTF0897).
- 5-Carboxyamino-1-(5-phospho-D-ribosyl)imidazole <=> 1-(5-Phospho-D-ribosyl)-5-amino-4-imidazolecarboxylate (R07405, EC 5.4.99.18). Catalysed by 5-(carboxyamino)imidazole ribonucleotide mutase: purE (FTF0896).
- 1-(5-Phospho-D-ribosyl)-5-amino-4-imidazolecarboxylate <=> 1-(5'-Phosphoribosyl)-5-amino-4-(N-succinocarboxamide)-imidazole. ATP + 1-(5-Phospho-D-ribosyl)-5-amino-4-imidazolecarboxylate + L-Aspartate <=> ADP + Orthophosphate + 1-(5'-Phosphoribosyl)-5-amino-4-(N-succinocarboxamide)-imidazole (R04591, EC 6.3.2.6). Catalysed by fusion protein PurCD: purCD.
- 1-(5'-Phosphoribosyl)-5-amino-4-(N-succinocarboxamide)-imidazole <=> 1-(5'-Phosphoribosyl)-5-amino-4-imidazolecarboxamide. 1-(5'-Phosphoribosyl)-5-amino-4-(N-succinocarboxamide)-imidazole <=> Fumarate + 1-(5'-Phosphoribosyl)-5-amino-4-imidazolecarboxamide (R04559, EC 4.3.2.2). Catalysed by adenylosuccinate lyase: purB (FTF0015).
- 1-(5'-Phosphoribosyl)-5-amino-4-imidazolecarboxamide <=> 1-(5'-Phosphoribosyl)-5-formamido-4-imidazolecarboxamide. 10-Formyltetrahydrofolate + 1-(5'-Phosphoribosyl)-5-amino-4-imidazolecarboxamide <=> Tetrahydrofolate + 1-(5'-Phosphoribosyl)-5-formamido-4-imidazolecarboxamide (R04560, EC 2.1.2.3). Catalysed by phosphoribosylaminoimidazolecarboxamide formyltransferase / IMP cyclohydrolase: purH.
- 5'-Phosphoribosylglycinamide <=> 5'-Phosphoribosyl-N-formylglycinamide. Formate + ATP + 5'-Phosphoribosylglycinamide <=> ADP + Orthophosphate + 5'-Phosphoribosyl-N-formylglycinamide (R06974, EC 6.3.1.21). Catalysed by phosphoribosylglycinamide formyltransferase 2: purT (FTF1767c).
- 2-Octaprenyl-6-methoxy-1,4-benzoquinone <=> 2-Octaprenyl-3-methyl-6-methoxy-1,4-benzoquinone. 2-Octaprenyl-6-methoxy-1,4-benzoquinone + S-Adenosyl-L-methionine <=> 2-Octaprenyl-3-methyl-6-methoxy-1,4-benzoquinone + S-Adenosyl-L-homocysteine (R04990). Catalysed by demethylmenaquinone methyltransferase / 2-methoxy-6-polyprenyl-1,4-benzoquinol methylase: ubiE.
- 2-Octaprenyl-3-methyl-5-hydroxy-6-methoxy-1,4-benzoquinone <=> Ubiquinone-8. 2-Octaprenyl-3-methyl-5-hydroxy-6-methoxy-1,4-benzoquinone + S-Adenosyl-L-methionine <=> Ubiquinone-8 + S-Adenosyl-L-homocysteine (R05614, EC 2.1.1.64). Catalysed by 2-polyprenyl-6-hydroxyphenyl methylase / 3-demethylubiquinone-9 3-methyltransferase: ubiG.
- UDP-glucose <=> D-Glucose 1-phosphate. UTP + D-Glucose 1-phosphate <=> Diphosphate + UDP-glucose (R00289, EC 2.7.7.9). Catalysed by UTP--glucose-1-phosphate uridylyltransferase: galU (FTF0757).
- D-Fructose <=> D-Fructose 6-phosphate. ATP + D-Fructose <=> ADP + D-Fructose 6-phosphate (R00760, EC 2.7.1.4). Catalysed by fructokinase: cscK (FTF1331).
- Sucrose <=> D-Fructose. Sucrose + H2O <=> D-Fructose + D-Glucose (R00801, EC 3.2.1.26). Catalysed by beta-fructofuranosidase: FTF1644.
- Enzyme N6-(dihydrolipoyl)lysine + NAD+ <=> Enzyme N6-(lipoyl)lysine + NADH + H+ (R07618, EC 1.8.1.4). Catalysed by dihydrolipoyl dehydrogenase: lpd.

Other genes on the map
- ppdK (FTF0250): phosphoenolpyruvate synthase/pyruvate phosphate dikinase [K01006; EC 2.7.9.1]
- plsX (FTF1372): fatty acid/phospholipid synthesis protein lsX [K03621; EC 2.3.1.274]
- FTF0435: Carbon-nitrogen hydrolase family protein [K12251; EC 3.5.1.53]

Modules complete in this genome
- Shikimate pathway, phosphoenolpyruvate + erythrose-4P => chorismate (M00022)

Related pathways
- Glycolysis / Gluconeogenesis; Citrate cycle (TCA cycle); Pentose phosphate pathway; Ubiquinone and other terpenoid-quinone biosynthesis; Arginine biosynthesis; Purine metabolism; Alanine, aspartate and glutamate metabolism; Glycine, serine and threonine metabolism; Monobactam biosynthesis; Cysteine and methionine metabolism; Valine, leucine and isoleucine degradation; Valine, leucine and isoleucine biosynthesis; Lysine biosynthesis; Tryptophan metabolism; Phenylalanine, tyrosine and tryptophan biosynthesis; Cyanoamino acid metabolism; Starch and sucrose metabolism; Streptomycin biosynthesis; Polyketide sugar unit biosynthesis; Acarbose and validamycin biosynthesis; Glycerophospholipid metabolism; alpha-Linolenic acid metabolism; Glyoxylate and dicarboxylate metabolism; Butanoate metabolism; Riboflavin metabolism; Pantothenate and CoA biosynthesis; Porphyrin metabolism; Terpenoid backbone biosynthesis; Biosynthesis of various plant secondary metabolites
